One subsystem of Model Exported from COBRA Toolbox (hongzhonglu/yeast_GEM_multi_omics_analysis), a genome-scale metabolic model of Saccharomyces cerevisiae S288C: 23 reactions and 39 genes.

1. D-fructose 1-phosphate D-glyceraldehyde-3-phosphate-lyase
   D-fructose 1-phosphate <-> D-glyceraldehyde + dihydroxyacetone phosphate  (cytoplasm)
   Genes: FBA1

2. fructose-bisphosphate aldolase
   D-fructose 1,6-bisphosphate <-> dihydroxyacetone phosphate + glyceraldehyde 3-phosphate  (cytoplasm)
   Genes: FBA1

3. sedoheptulose 1,7-bisphosphate D-glyceraldehyde-3-phosphate-lyase
   sedoheptulose 1,7-bisphosphate <-> D-erythrose 4-phosphate + dihydroxyacetone phosphate  (cytoplasm)
   Genes: FBA1

4. triose-phosphate isomerase
   dihydroxyacetone phosphate <-> glyceraldehyde 3-phosphate  (cytoplasm)
   Genes: TPI1

5. glyceraldehyde-3-phosphate dehydrogenase
   glyceraldehyde 3-phosphate + NAD + phosphate <-> 1,3-bisphospho-D-glycerate + H+ + NADH  (cytoplasm)
   Genes: TDH3 or TDH1 or TDH2

6. diphosphoglyceromutase
   1,3-bisphospho-D-glycerate <-> 2,3-bisphospho-D-glyceric acid + H+  (cytoplasm)
   Genes: GPM1

7. phosphoglycerate kinase
   1,3-bisphospho-D-glycerate + ADP <-> 3-phosphonato-D-glycerate(3-) + ATP  (cytoplasm)
   Genes: PGK1

8. phosphoglycerate mutase
   3-phosphonato-D-glycerate(3-) <-> 2-phospho-D-glyceric acid  (cytoplasm)
   Genes: YOR283W or GPM1

9. enolase
   2-phospho-D-glyceric acid <-> H2O + phosphoenolpyruvate  (cytoplasm)
   Genes: ERR2 or ENO1 or ENO2 or ERR3 or ERR1

10. pyruvate kinase
   ADP + H+ + phosphoenolpyruvate -> ATP + pyruvate  (cytoplasm)
   Genes: CDC19 or PYK2

11. pyruvate decarboxylase
   H+ + pyruvate -> acetaldehyde + CO2  (cytoplasm)
   Genes: PDC6 or PDC1 or PDC5

12. aldehyde dehydrogenase (acetaldehyde, NADP)
   acetaldehyde + H2O + NADP(+) -> acetate + 2 H+ + NADPH  (cytoplasm)
   Genes: ALD6

13. pyruvate decarboxylase (acetoin-forming)
   acetaldehyde + H+ + pyruvate -> (R)-acetoin + CO2  (cytoplasm)
   Genes: PDC6 or PDC1 or PDC5

14. alcohol dehydrogenase, (acetaldehyde to ethanol)
   acetaldehyde + H+ + NADH -> ethanol + NAD  (cytoplasm)
   Genes: ADH5 or ADH1

15. acetaldehyde dehydrogenase
   acetaldehyde + H2O + NAD -> acetate + 2 H+ + NADH  (cytoplasm)
   Genes: HFD1 or ALD2 or ALD5 or ALD4
   Note: MetaNetX ID curated (PR #220) | KEGG ID curated (PR #220) | model.S(601,851) curated (PR #222)

16. hexokinase (D-fructose:ATP)
   ATP + D-fructose -> ADP + D-fructose 6-phosphate + H+  (cytoplasm)
   Genes: NGK1 or HXK1 or HXK2

17. glucose-6-phosphate isomerase
   D-glucose 6-phosphate <-> D-fructose 6-phosphate  (cytoplasm)
   Genes: PGI1
   Note: alternative MetaNetX ID MNXR130328 (PR #220)

18. phosphofructokinase
   ATP + D-fructose 6-phosphate -> ADP + D-fructose 1,6-bisphosphate + H+  (cytoplasm)
   Genes: PFK1 and PFK2

19. hexokinase (D-glucose:ATP)
   ATP + D-glucose -> ADP + D-glucose 6-phosphate + H+  (cytoplasm)
   Genes: NGK1 or GLK1 or HXK1 or HXK2 or EMI2

20. hexokinase (D-mannose:ATP)
   ATP + D-mannose -> ADP + D-mannose 6-phosphate + H+  (cytoplasm)
   Genes: NGK1 or HXK1 or HXK2

21. pyruvate dehydrogenase
   CoA + NAD + pyruvate -> acetyl-CoA + CO2 + NADH  (cytoplasm)
   Genes: PDB1 and PDA1 and LPD1 and PDX1 and LAT1

22. phosphofructokinase (s7p)
   ATP + sedoheptulose 7-phosphate -> ADP + H+ + sedoheptulose 1,7-bisphosphate  (cytoplasm)
   Genes: PFK1 and PFK2

23. sedoheptulose bisphosphatase
   H2O + sedoheptulose 1,7-bisphosphate -> phosphate + sedoheptulose 7-phosphate  (cytoplasm)
   Genes: SHB17
   Note: model.S(610,855) curated (PR #222)

Genes: ALD6, FBA1, GPM1, ERR2, ENO1, ENO2, ERR3, ERR1, PGI1, TDH3, TDH1, TDH2, NGK1, HXK1, HXK2, GLK1, EMI2, PFK1, PFK2, PGK1, YOR283W, PDC6, PDC1, PDC5, PDB1, PDA1, LPD1, PDX1, LAT1, CDC19, PYK2, TPI1, ADH5, ADH1, HFD1, ALD2, ALD5, ALD4, SHB17

Subsystem: Glycolysis / gluconeogenesis